Riboflavin metabolism in Phocaeicola coprocola DSM 17136
Subsystem of . (ModelSEED/MicrobiomeNotebooks), a genome-scale metabolic model of Phocaeicola coprocola DSM 17136. It holds 10 reactions and 6 genes.
The model file names no subsystems; reactions are grouped by the subsystem or pathway that their identifiers have in BiGG, VMH, KEGG or MetaCyc, so a group may be only a fragment of its pathway.

1. D-ribulose 5-phosphate formate-lyase (L-3,4-dihydroxybutan-2-one 4-phosphate-forming), EC 4.1.99.12
   D-Ribulose5-phosphate → Formate + H+ + 3-4-dihydroxy-2-butanone4-phosphate  (cytosol)
   Genes: LBKKEJ_09915 or LBKKEJ_10660

2. 5-amino-6-(D-ribitylamino)uracil butanedionetransferase, EC 2.5.1.78
   4--1-D-Ribitylamino-5-aminouracil + 3-4-dihydroxy-2-butanone4-phosphate → 2 H2O + Phosphate + H+ + 6-7-Dimethyl-8--1-D-ribityllumazine  (cytosol)
   Genes: LBKKEJ_17655

3. 6,7-Dimethyl-8-(1-D-ribityl)lumazine:6,7-dimethyl-8-(1-D-ribityl)lumazine 2,3-butanediyltransferase, EC 2.5.1.9
   H+ + 2 6-7-Dimethyl-8--1-D-ribityllumazine → Riboflavin + 4--1-D-Ribitylamino-5-aminouracil  (cytosol)
   Genes: LBKKEJ_08940

4. ATP:riboflavin 5'-phosphotransferase, EC 2.7.1.26
   ATP + Riboflavin ⇌ ADP + FMN + H+  (cytosol)
   Genes: LBKKEJ_05460

5. ATP:FMN adenylyltransferase, EC 2.7.7.2
   ATP + FMN → PPi + FAD  (cytosol)
   Genes: LBKKEJ_05460

6. GTP 7,8-8,9-dihydrolase (diphosphate-forming), EC 3.5.4.25
   3 H2O + GTP → PPi + Formate + 3 H+ + 2,5-Diamino-6-(5'-phosphoribosylamino)-4-pyrimidineone  (cytosol)
   Genes: LBKKEJ_09915 or LBKKEJ_10660

7. 2,5-Diamino-6-hydroxy-4-(5-phosphoribosylamino)-pyrimidine 2-aminohydrolase, EC 3.5.4.26
   H2O + H+ + 2,5-Diamino-6-(5'-phosphoribosylamino)-4-pyrimidineone → NH3 + 5-Amino-6--5-phosphoribosylaminouracil  (cytosol)
   Genes: LBKKEJ_03970

8. 5-amino-6-(5-phosphoribitylamino)uracil:NADP+ 1'-oxidoreductase, EC 1.1.1.193
   NADP + 5-Amino-6--5-phosphoribitylaminouracil ⇌ NADPH + H+ + 5-Amino-6--5-phosphoribosylaminouracil  (cytosol)
   Genes: LBKKEJ_03970

9. 2,5-diamino-6-ribitylamino-4(3H)-pyrimidinone 5'-phosphate deaminase, EC 3.5.4.-
   H2O + H+ + 2,5-diamino-6-ribitylamino-4(3H)-pyrimidinone 5'-phosphate → NH3 + 5-Amino-6--5-phosphoribitylaminouracil  (cytosol)
   Genes: LBKKEJ_03970

10. pyrimidine phosphatase, EC 3.1.3.-, 3.1.3.104
   H2O + 5-Amino-6--5-phosphoribitylaminouracil → Phosphate + 4--1-D-Ribitylamino-5-aminouracil  (cytosol)

Genes: LBKKEJ_09915, LBKKEJ_10660, LBKKEJ_05460, LBKKEJ_17655, LBKKEJ_08940, LBKKEJ_03970